Reactions with no subsystem in Anaplasma phagocytophilum str. HGE2
Subsystem of 1359159.3 (emmamglass/Bacterial_Pathogens_GENRE_Database), a genome-scale metabolic model of Anaplasma phagocytophilum str. HGE2. It holds 118 reactions and 63 genes.
The model names genes by KEGG entries, such as aph:APH_0138. These are probably homologs, not this organism's own genes.

reaction | equation | compartment | EC | gene rule | PMID
rxn15043_c: (Deoxyribonucleotide)n:5'-phospho-(deoxyribonucleotide)m ligase (AMP-forming, NMN-forming) | DNA 5'-phosphate + NAD <=> DNA + AMP + Nicotinamide ribonucleotide | cytosol | 6.5.1.2 | aph:APH_0138 | -
rxn15042_c: (Deoxyribonucleotide)n:5'-phospho-(deoxyribonucleotide)m ligase (AMP-forming) | DNA 5'-phosphate + ATP <=> PPi + AMP + DNA | cytosol | 6.5.1.1 | ppz:H045_08195 or mgos:DIU38_006105 | -
rxn33884_c: Cytochrome C Oxidase | 4 Cytochrome c2+ + O2 + 4 H+ <=> 4 Cytochrome c3+ + 2 H2O | cytosol | 1.7.2.1, 1.9.3.1 | aph:APH_0019 or aph:APH_1084 or rhj:HZY79_01585 or cof:FOZ74_09930 or apd:YYY_00095 or aph:APH_1085 or hhy:Halhy_4875 | -
rxn35518_c: Aconitate Hydratase, Glyoxysome | Citrate <=> Isocitrate | cytosol | 4.2.1.3 | aph:APH_1117 | -
rxn38078_c: Dihydrolipoamide Dehydrogenase | Dihydrolipoamide + NAD <=> Lipoamide + NADH + H+ | cytosol | 1.8.1.4 | apd:YYY_00315 or aph:APH_0393 | -
rxn30541_c: 3-Methyl-2-Oxobutanoate:Lipoamide Oxidoreductase(Decarboxylating And Acceptor-2-Methylpropanoylating) | 3-Methyl-2-oxobutanoate + H+ + Lipoamide => S-(2-Methylpropionyl)-dihydrolipoamide + CO2 | cytosol | 1.2.4.4 | phm:PSMK_10410 | -
rxn31250_c: 2-oxoisovalerate dehydrogenase, putative / 3-methyl-2-oxobutanoate dehydrogenase, putative / branched-chain alpha-keto acid dehydrogenase E1 alpha subunit, putative | 2-Oxo-3-methylvalerate + H+ + Lipoamide <=> S-(2-Methylbutanoyl)-dihydrolipoamide + CO2 | cytosol | 1.2.4.4 | phm:PSMK_10410 | -
rxn06031_c: 4-Methyl-2-Oxopentanoate:[Dihydrolipoyllysine-Residue (2-Methylpropanoyl)Transferase] Lipoyllysine 2-Oxidoreductase (Decarboxylating, Acceptor-2-Methylpropanoylating) | 4MOP + Lipoamide <=> S-(3-Methylbutanoyl)-dihydrolipoamide-E + CO2 | cytosol | 1.2.4.4 | phm:PSMK_10410 | -
rxn38276_c: PYRUVATEDECARB-RXN | Pyruvate + H+ + Lipoamide => CO2 + S-Acetyldihydrolipoamide | cytosol | 1.2.4.1 | aph:APH_0082 or aph:APH_1308 | -
rxn14132_c: [enzyme]-S-sulfanylcysteine:tRNA-uridine sulfurtransferase(ATP-hydrolysing) | tRNA uridine + C15812 + ATP <=> tRNA containing s2U + C15811 + PPi + AMP | cytosol | 2.8.1.4 | apy:YYU_04145 or rxy:Rxyl_1354 | -
rxn14208_c: tRNA uridine 5-carboxymethylaminomethyl modification | 5-Formyltetrahydrofolate + AH2 + Glycine + tRNA containing s2U <=> A + tRNA containing cnm5s2U + H2O + Tetrahydrofolate | cytosol | - | tvu:AB849_004895 or aph:APH_1288 or hpi:hp908_1432 or bbay:A4V04_10485 or aph:APH_0224 or lot:AXF11_05490 | -
rxn00685_c: Bifunctional Dihydrofolate Reductase-Thymidylate Synthase 1 / Dhfr-Ts (Thy-1) | NAD + Tetrahydrofolate => Folate + NADH + 3 H+ | cytosol | 1.5.1.3 | - | -
cofactor_rxn: Cofactor Pool | 0.005 Folate + 0.005 Na+ + 0.005 Ca2+ + 0.005 K+ + 0.005 BIOT + 0.005 PAN + 0.005 Pyridoxol + 0.005 Nicotinamide + 0.005 ABEE + 0.005 Riboflavin + 0.005 Thiamin + 0.005 Co2+ + 0.005 Mn2+ + 0.005 Mg + 0.005 Fe2+ + 0.005 Cl- + 0.005 Acetyl-CoA + 0.0005 CoA + 0.0005 FAD + 0.005 NAD + 0.005 NADH + 0.005 NADP + 0.005 NADPH + 0.005 ATP + 0.005 ADP + 0.5 Phosphate + 0.005 PPi + 0.005 GTP + 0.005 GDP => Cofactor Pool | cytosol | - | - | -
biomass_GmNeg: Biomass Reaction | 0.4 Protein biosynthesis + 0.15 RNA transcription + 0.05 DNA replication + 0.05 Lipid + 0.2 Cofactor Pool + 20 H2O + 20 ATP => Biomass + 20 ADP + 20 Phosphate | cytosol | - | - | -
rxn11986_c: Hydrogen-selenide:(acceptor) oxidoreductase | 3 H2O + Selenide + 3 A <=> 2 H+ + Selenite + 3 AH2 | cytosol | 1.8.99.1 | - | -
rxn31692_c: R04989_c | 2-Octaprenyl-6-methoxyphenol + NADPH + O2 => H2O + NADP + ADP + 2-Octaprenyl-6-methoxy-1,4-benzoquinone | cytosol | 1.14.13.- | aph:APH_0009 | -
rxn11663_c: 4-(phosphonooxy)threonine:NAD oxidoreductase | NAD + 4-(Phosphonooxy)-threonine => NADH + CO2 + 3-Amino-2-oxopropyl phosphate | cytosol | 1.1.1.262 | rhj:HZY79_12550 | -
rxn31708_c: CTP: 2-C-Methyl-D-erythritol 4-phosphate cytidylyltransferase | 4--cytidine5-diphospho-2-C-methyl-D-erythritol + PPi => 2-C-methyl-D-erythritol4-phosphate + ADP + CTP | cytosol | 2.7.7.60 | aph:APH_1277 | -
rxn16219_c: CTP,CTP,ATP:tRNA cytidylyl,cytidylyl,adenylyltransferase | tRNA precursor + 2 CTP + ATP <=> tRNA with a 3' CCA end + 3 PPi | cytosol | 2.7.7.72 | mes:Meso_2176 | -
rxn16223_c: ATP:tRNA adenylyltransferase | tRNA with a 3' CC + ATP <=> PPi + H+ + tRNA with a 3' CCA end | cytosol | 2.7.7.72 | mes:Meso_2176 | -
rxn16220_c: CTP:tRNA cytidylyltransferase | CTP + tRNA precursor <=> tRNA with a 3' cytidine + PPi | cytosol | 2.7.7.72 | mes:Meso_2176 | -
rxn16221_c: CTP:tRNA cytidylyltransferase | CTP + tRNA with a 3' cytidine <=> tRNA with a 3' CC + PPi + H+ | cytosol | 2.7.7.72 | mes:Meso_2176 | -
rna_rxn: RNA transcription | 0.5 CTP + 0.5 UTP + 2 ATP + 0.5 GTP + H2O => RNA transcription + 2 ADP + 2 Phosphate + PPi | cytosol | - | - | -
rxn08307_c: CDP-diacylglycerol synthetase (n-C14:0) | CTP + 1,2-ditetradecanoyl-sn-glycerol 3-phosphate <=> PPi + H+ + CDP-1,2-ditetradecanoylglycerol | cytosol | 2.7.7.41 | - | -
rxn09109_c: Phosphatidylglycerol synthase (n-C14:0) | CDP-1,2-ditetradecanoylglycerol + Glycerol-3-phosphate <=> CMP + Phosphatidylglycerophosphate ditetradecanoyl | cytosol | 2.7.8.5 | - | -
lipid_rxn: Lipid composition | 0.005 Phosphatidylglycerophosphate ditetradecanoyl + 0.005 Phosphatidylglycerophosphate dihexadecanoyl + 0.005 Phosphatidylglycerol dioctadecanoyl + 0.005 Diglucosyl-1,2 dipalmitoylglycerol + 0.005 Diglucosyl-1,2 dimyristoylglycerol + 0.005 Monoglucosyl-1,2 dipalmitoylglycerol + 0.005 Monoglucosyl-1,2 dimyristoylglycerol => Lipid | cytosol | - | - | -
rxn31691_c: 3-octaprenyl-4-hydroxybenzoate carboxy-lyase | 2-Octaprenylphenol + CO2 => 3-Octaprenyl-4-hydroxybenzoate + ADP | cytosol | 4.1.1.- | apd:YYY_06375 or aph:APH_0749 | -
rxn06522_c: Monocarboxylic acid amide amidohydrolase | Monocarboxylic acid amide + H2O <=> Carboxylic acid + NH3 | cytosol | 3.5.1.4 | lagg:B0E33_10030 | -
rxn31437_c: Nicotinate Nucleotide Pyrophosphate Phosphoribosyltransferase Carboxylating | 5 PRPP + 3 Quinolinate + H+ => 13 CO + 6 PPi + 3 Nicotinate ribonucleotide | cytosol | - | aph:APH_0016 | -
rxn32810_c: 3'(2'),5'-BISPHOSPHATE-NUCLEOTIDASE-RXN | H2O + Adenosine 3-5-bisphosphate => Phosphate + AMP | cytosol | 3.1.3.7 | dal:Dalk_2742 | -
rxn03372_c: ATP:adenylylsulfate 3'-phosphotransferase | Adenylylselenate + ATP <=> 3'-Phosphoadenylylselenate + ADP + H+ | cytosol | 2.7.1.25 | taz:TREAZ_1731 or myn:MyAD_03765 or star:G3545_22785 or ksc:CD178_02331 or trb:HB776_07385 | -
rxn35454_c: (FeFe)-hydrogenase | 2 H+ + 2 Reducedferredoxin <=> H2 + 2 Oxidizedferredoxin | cytosol | 1.12.7.2, 1.12.99.- | hala:Hrd1104_02775 or atm:ANT_22050 or cpo:COPRO5265_0933 | -
rxn31383_c: L Glutamate Ferredoxin Oxidoreductase Transaminating | 10 2-Oxoglutarate + 10 L-Glutamine + 20 H+ + 7 Reducedferredoxin <=> 20 L-Glutamate + 7 Oxidizedferredoxin | cytosol | - | - | -
rxn34011_c: Glutamyl-tRNA Reductase | 8 ATP + 8 NADPH + 8 L-Glutamate => 8 NADP + 8 PPi + 8 AMP + 8 L-Glutamate1-semialdehyde | cytosol | 1.2.1.70, 6.1.1.17 | - | -
rxn05296_c: Protein synthesis (B. subtilis) | 0.2801 L-Asparagine + 0.4928 L-Glutamate + 0.7723 Glycine + 0.5051 L-Alanine + 0.6114 L-Lysine + 0.2801 L-Aspartate + 0.3653 L-Arginine + 0.4928 L-Glutamine + 0.4091 L-Serine + 0.2145 L-Methionine + 0.1028 L-Tryptophan + 0.3329 L-Phenylalanine + 0.2097 L-Tyrosine + 0.1073 L-Cysteine + 0.6555 L-Leucine + 0.1546 L-Histidine + 0.3041 L-Proline + 0.5807 L-Valine + 0.3526 L-Threonine + 0.5107 L-Isoleucine <=> Protein | cytosol | - | - | -
rxn05787_c: rxn05787 | Protein <=> L-Glutamyl-tRNA-Glu | cytosol | - | - | -
rxn12192_c: protein synthesis reaction | 4.2 ATP + 0.05 L-Lysyl-tRNA + 0.13 L-Alanyl-tRNA + 0.07 L-Leucyl-tRNA + 0.03 L-Arginyl-tRNA + 0.04 Gln-tRNA(Gln) + 0.2 Glycyl-tRNA(Gly) + 0.02 L-Methionyl-tRNA + 0.04 L-Seryl-tRNA(Ser) + 0.08 L-Valyl-tRNA(Val) + 0.04 L-Prolyl-tRNA(Pro) + 0.02 L-Tyrosyl-tRNA(Tyr) + 0.04 L-Aspartyl-tRNA(Asp) + 0.04 L-Glutamyl-tRNA-Glu + 0.01 L-Histidyl-tRNA(His) + 0.05 L-Threonyl-tRNA(Thr) + 0.02 L-Cysteinyl-tRNA(Cys) + 0.05 L-Isoleucyl-tRNA(Ile) + 0.04 Asn-tRNA(Asn) + 0.02 L-Phenylalanyl-tRNA(Phe) + 0.01 L-Tryptophanyl-tRNA(Trp) <=> 0.04 tRNA(Asn) + 0.04 tRNA(Gln) + 4.2 ADP + 4.2 Phosphate + 0.0988 Protein + 0.02 tRNA(Tyr) + 0.13 tRNA(Ala) + 0.03 tRNA(Arg) + 0.04 tRNA(Asp) + 0.02 tRNA(Cys) + 0.04 tRNA-Glu + 0.2 tRNA(Gly) + 0.01 tRNA(His) + 0.05 tRNA(Ile) + 0.07 tRNA(Leu) + 0.05 tRNA(Lys) + 0.02 tRNA(Met) + 0.02 tRNA(Phe) + 0.04 tRNA(Pro) + 0.04 tRNA(Ser) + 0.05 tRNA(Thr) + 0.01 tRNA(Trp) + 0.08 tRNA(Val) | cytosol | - | - | -
rxn31475_c: L Glutamate Trna Glu Ligase Amp Forming | 33 ATP + 26 L-Glutamate + 12 tRNA-Glu <=> 22 PPi + 43 AMP + 39 H+ + 6 L-Glutamyl-tRNA-Glu | cytosol | - | - | -
rxn13032_c: Glutamyl-tRNA synthetase, mitochondrial | ATP + L-Glutamate <=> PPi + AMP + L-Glutamyl-tRNA-Glu | cytosol | - | - | -
protein_rxn: Protein biosynthesis | 0.5 L-Alanine + 0.25 L-Arginine + 0.5 L-Asparagine + 0.5 L-Aspartate + 0.05 L-Cysteine + 0.25 L-Glutamine + 0.5 L-Glutamate + 0.5 Glycine + 0.05 L-Histidine + 0.5 L-Isoleucine + 0.5 L-Leucine + 0.5 L-Lysine + 0.25 L-Methionine + 0.5 L-Phenylalanine + 0.25 L-Proline + 0.5 L-Serine + 0.5 L-Threonine + 0.05 L-Tryptophan + 0.25 L-Tyrosine + 0.5 L-Valine + H2O + 20 ATP => Protein biosynthesis + 20 ADP + 20 Phosphate | cytosol | - | - | -
rxn40941_c | ATP + L-Glutamate + Histamine => ADP + Phosphate + H+ | cytosol | 6.3.2.18 | - | -
rxn31548_c: E 4 Hydroxy 3 Methylbut 2 En 1 Yl Diphosphate Oxidized Ferredoxin Oxidoreductase Hydrating | 10 H+ + 5 2-C-methyl-D-erythritol2-4-cyclodiphosphate + 2 Reducedferredoxin <=> 5 H2O + 5 1-Hydroxy-2-methyl-2-butenyl 4-diphosphate + 2 Oxidizedferredoxin | cytosol | - | - | -
rxn41598_c | 40 H2O + 40 ATP + N2 + 12 Reduced-ferredoxins <=> 40 ADP + 40 Phosphate + 2 NH3 + 26 H+ + 3 H2 + 12 Oxidized-ferredoxins | cytosol | 1.18.6.2 | - | -
rxn13847_c: Threonine dehydrogenase | Acetyl-CoA + Glycine + H2 => CoA + L-Threonine | cytosol | - | - | -
rxn43204_c | ATP + L-Threonine + ACP <=> PPi + AMP | cytosol | - | - | -
rxn37889_c: 1.3.1.10-RXN | NADP + Acyl-[acyl-carrier protein] <=> trans-2,3-Dehydroacyl-[acyl-carrier protein] + NADPH + H+ | cytosol | 1.3.1.10, 1.3.1.104, 1.3.1.39 | aph:APH_0473 | -
rxn26310_c: Pled | 2 GTP <=> cdiGMP + 2 PPi + 2 H+ | cytosol | 2.7.7.65 | pht:BLM14_10260 or aph:APH_0551 | -
rxn31690_c: R04984_c | 2-Hexaprenyl-3-methyl-5-hydroxy-6-methoxy-1,4-benzoquinone + H2O + NADP => 2-Hexaprenyl-3-methyl-6-methoxy-1,4-benzoquinone + NADPH + O2 + ADP | cytosol | 1.14.13.- | apy:YYU_04155 | -
rxn06485_c: tRNA-guanine:queuine tRNA-ribosyltransferase | Base Q + tRNA guanine <=> tRNA queuine + Guanine | cytosol | 2.4.2.29 | aph:APH_0314 | -
rxn16439_c: L-lysine:[tRNA(Ile2)]-cytidine34 ligase (AMP-forming) | [tRNA(Ile2)]-cytidine34 + ATP + L-Lysine <=> [tRNA(Ile2)]-lysidine34 + H2O + PPi + AMP | cytosol | 6.3.4.19 | aph:APH_1180 or aph:APH_1056 | -
rxn31682_c: L-1-Pyrroline-3-hydroxy-5-carboxylate:NAD+ oxidoreductase | 3-Hydroxy-L-1-pyrroline-5-carboxylate + 2 H2O + NAD => NADH + ADP + (2S,4R)-2-amino-4-hydroxypentanedioate | cytosol | 1.5.1.12 | apd:YYY_03170 | -
rxn31683_c: L-1-Pyrroline-3-hydroxy-5-carboxylate:NADP+ oxidoreductase | 2 H2O + NADP + 3-Hydroxy-L-1-pyrroline-5-carboxylate => NADPH + ADP + (2S,4R)-2-amino-4-hydroxypentanedioate | cytosol | 1.5.1.12 | apd:YYY_03170 | -
rxn12059_c: Plastoquinol:oxidized-plastocyanin oxidoreductase | Plastoquinol-9 + 2 Oxidized plastocyanin <=> Plastoquinone A + 2 Reduced plastocyanin + 2 H+ | cytosol | 1.10.9.1 | pmg:P9301_04871 | -
rxn11995_c: Plastoquinol:oxidized-plastocyanin oxidoreductase | Plastoquinol-1 + 2 Oxidized plastocyanin <=> Plastoquinone-1 + 2 H+ + 2 Reduced plastocyanin | cytosol | 1.10.9.1 | pmg:P9301_04871 | -
rxn33241_c: O3-Acetyl-L-serine acetate-lyase (adding hydrogen sulfide) | H2S2O3 + O-Acetyl-L-serine + trdrd <=> Sulfite + Acetate + H+ + L-Cysteine + trdox | cytosol | 2.5.1.47, 2.5.1.49 | thap:FNC98_15825 | -
rxn10089_c: biotin synthase (ala-L producing) | L-Cysteine + Dethiobiotin => L-Alanine + 2 H+ + BIOT | cytosol | - | - | -
rxn30247_c: aminopeptidase (met-ala) | L-met-L-ala + H2O <=> L-Alanine + L-Methionine | cytosol | - | - | -
rxn38907_c: Ornithine Ketoacid Aminotransferase | Pyruvate + Ornithine <=> L-Alanine + L-Glutamate5-semialdehyde | cytosol | 2.6.1.13 | - | -
rxn31529_c: Octanoyl [Acp] Sulfur Sulfurtransferase | 2 S + S-Adenosyl-L-methionine + Octanoyl-ACP <=> L-Methionine + 5'-Deoxyadenosine + Lipoyl-ACP + H+ | cytosol | - | aph:APH_0367 | -
rxn31528_c: Protein N6 Octanoyl Lysine Sulfur Sulfurtransferase | Protein N6-(octanoyl)lysine + S-Adenosyl-L-methionine + 2 S <=> Protein N6-(lipoyl)lysine + L-Methionine + H+ + 5'-Deoxyadenosine | cytosol | - | aph:APH_0367 | -
rxn11347_c: Aminotransferase | L-Methionine + 3MOP <=> L-Isoleucine + 4-methylthio 2-oxobutyrate | cytosol | - | - | -
rxn01577_c: Valine:(S)-3-methyl-2-oxopentanoate aminotransferase | L-Valine + 3MOP <=> 3-Methyl-2-oxobutanoate + L-Isoleucine | cytosol | 2.6.1.32 | - | -
rxn11204_c: Aminotransferase | 4-methylthio 2-oxobutyrate + L-Tryptophan => L-Methionine + p-hydroxyphenylpyruvate | cytosol | - | - | -
rxn13428_c: biotin-synthase--ala-L-producing | 2 S-Adenosyl-L-methionine + L-Cysteine + Dethiobiotin => L-Alanine + 2 L-Methionine + BIOT + 2 Deoxyadenosine | cytosol | - | - | -
rxn15882_c: ATP:N-acetyl-D-glucosamine 1-phosphotransferase | ATP + N-Acetyl-beta-D-glucosamine <=> 2-acetamido-2-deoxy-1-O-phosphonato-alpha-D-glucopyranose + ADP + H+ | cytosol | 2.7.1.162 | lne:FZC33_22040 | -
rxn03264_c: Atp:L-Selenomethione S-Adenosyltransferase | H2O + ATP + Selenomethionine <=> Se-Adenosylselenomethionine + Phosphate + PPi + H+ | cytosol | 2.5.1.6 | aph:APH_0058 or aph:APH_0007 | -
rxn31730_c: L-serine:tRNASec ligase (AMP-forming) | tRNA(Sec) + ATP + L-Serine <=> L-Seryl-tRNA(Sec) + 2 ADP + PPi + AMP | cytosol | 6.1.1.11 | aph:APH_0427 | -
rxn05284_c: UGT2_BS | 3 UDP-glucose + 0.01 1,2-Diacyl-sn-glycerol <=> 0.01 t12dg_BS + 3 UDP + 3 H+ | cytosol | - | - | -
rxn12669_c: UDP-glucosyltransferase (triglucosyl) | d12dg_BS + UDP-glucose <=> UDP + H+ + t12dg_BS | cytosol | - | - | -
rxn05263_c: Minor Teichoic Acid Synthesis (N=30) | 30 UDP-N-acetyl-D-galactosamine + 30 H2O + 30 UDP-glucose <=> tcam + 30 UDP + 60 H+ + 30 UMP | cytosol | - | - | -
rxn10197_c: TECA4S | H2O + 30 UDP-glucose + 30 UDP-N-acetyl-D-galactosamine <=> 30 UDP + 30 H+ + 30 UMP + tcam | cytosol | - | - | -
rxn12667_c: UDP-glucosyltransferase (monoglucosyl) | UDP-glucose + 1,2-Diacyl-sn-glycerol <=> m12dg_BS + UDP + H+ | cytosol | - | - | -
rxn12668_c: UDP-glucosyltransferase (diglucosyl) | UDP-glucose + m12dg_BS <=> UDP + H+ + d12dg_BS | cytosol | - | - | -
rxn09432_c: fatty-acyl-ACP synthase (n-C16:0ACP), mitochondrial | 2 NADPH + H+ + Myristoyl-ACP + Malonyl-acyl-carrierprotein- <=> Palmitoyl-ACP + H2O + 2 NADP + CO2 + ACP | cytosol | - | - | -
rxn14401_c: acyl-ACP:sn-glycerol-3-phosphate 1-O-acyltransferase | Acyl-[acyl-carrier protein] + Glycerol-3-phosphate <=> 1-Acyl-sn-glycerol 3-phosphate + ACP | cytosol | 2.3.1.15 | apd:YYY_01525 or aph:APH_0017 | -
rxn14402_c: acyl-ACP:1-acyl-sn-glycerol-3-phosphate 2-O-acyltransferase | 1-Acyl-sn-glycerol 3-phosphate + Acyl-[acyl-carrier protein] <=> 1,2-diacyl-sn-glycerol 3-phosphate + ACP | cytosol | 2.3.1.51 | aph:APH_1373 | -
rxn10109_c: Phosphatidic acid synthase (Ecoli) | Octadecenoyl-ACP + 0.14 Hexadecenoyl-ACP + 0.1 Tetradecenoyl-ACP + Glycerol-3-phosphate + 0.04 Myristoyl-ACP + 0.72 Palmitoyl-ACP <=> 1,2-diacyl-sn-glycerol 3-phosphate + 2 ACP | cytosol | - | - | -
rxn07123_c: glycoprotein-phosphatidylinositol phosphatidohydrolase | H2O <=> 1,2-diacyl-sn-glycerol 3-phosphate | cytosol | 3.1.4.50 | - | -
rxn31461_c: Butyryl [Acyl Carrier Protein] Malonyl [Acyl Carrier Protein] C Acyltransferase Decarboxylating | 18 H+ + 15 Butyryl-ACP + 4 Malonyl-acyl-carrierprotein- <=> 4 CO2 + 4 3-Oxohexanoyl-[acp] + 15 ACP | cytosol | - | - | -
rxn09430_c: fatty-acyl-ACP synthase (n-C16:1ACP), mitochondrial | 3 NADPH + O2 + 2 H+ + Myristoyl-ACP + Malonyl-acyl-carrierprotein- <=> 3 H2O + 3 NADP + CO2 + ACP + Hexadecenoyl-ACP | cytosol | - | - | -
rxn08547_c: glycerol-3-phosphate acyltransferase (C14:0) | Glycerol-3-phosphate + Myristoyl-ACP <=> ACP + 1-tetradecanoyl-sn-glycerol 3-phosphate | cytosol | 2.3.1.15 | - | -
rxn08084_c: 1-tetradecanoyl-sn-glycerol 3-phosphate O-acyltransferase (n-C14:0) | 1-tetradecanoyl-sn-glycerol 3-phosphate + H+ + Myristoyl-ACP <=> 1,2-ditetradecanoyl-sn-glycerol 3-phosphate + ACP | cytosol | 2.3.1.51 | - | -
rxn45209_c | ATP + ocdca + ACP <=> PPi + AMP | cytosol | - | - | -
rxn11310_c: rxn11310 | 15 NADPH + 15 H+ + 8 Malonyl-acyl-carrierprotein- + Acyl-[acyl-carrier protein] <=> 8 H2O + 15 NADP + 8 CO2 + 8 ACP + Octadecenoyl-ACP | cytosol | - | - | -
rxn09434_c: fatty-acyl-ACP synthase (n-C14:1ACP), mitochondrial | 3 NADPH + O2 + 2 H+ + Dodecanoyl-ACP + Malonyl-acyl-carrierprotein- <=> 3 H2O + 3 NADP + CO2 + ACP + Tetradecenoyl-ACP | cytosol | - | - | -
rxn08295_c: diacylglycerol kinase (n-C14:0) | ATP + 1,2-Diacyl-sn-glycerol ditetradecanoyl <=> ADP + 1,2-ditetradecanoyl-sn-glycerol 3-phosphate | cytosol | 2.7.1.107 | - | -
rxn08797_c: Lysophospholipase L1 (2-acylglycerophosphotidate, n-C14:0) (periplasm) | 1-tetradecanoyl-sn-glycerol 3-phosphate + H2O <=> Myristic acid + H+ + Glycerol-3-phosphate | cytosol | 3.1.1.5 | - | -
rxn09111_c: Phosphatidylglycerol synthase (n-C16:0) | CDP-1,2-dihexadecanoylglycerol + Glycerol-3-phosphate <=> CMP + Phosphatidylglycerophosphate dihexadecanoyl | cytosol | 2.7.8.5 | - | -
rxn13255_c: episterol ester hydrolase, yeast-specific | H2O + 0.01 episterol ester, yeast-specific <=> 0.02 Palmitate + H+ + 0.03 ocdca + 0.015 Myristic acid + 0.01 Episterol + 0.655 hexadecenoate + 0.01 hexacosanoate + 0.27 octadecenoate | cytosol | - | - | -
rxn11305_c: rxn11305 | ATP + 8 NAD + 8 CoA + 8 FAD + Palmitate => 8 NADH + PPi + AMP + 8 Acetyl-CoA + 8 H+ + 8 FADH2 | cytosol | - | - | -
rxn10663_c: Fatty acid oxidation (n-C16:1) | hexadecenoate + 7 H2O + ATP + 7 NAD + 8 CoA + 6 FAD <=> 7 NADH + PPi + AMP + 8 Acetyl-CoA + 8 H+ + 6 FADH2 | cytosol | - | - | -
rxn10643_c: Fatty acid oxidation (octadecenoate) | octadecenoate + 8 H2O + ATP + 8 NAD + 9 CoA + 7 FAD <=> 8 NADH + PPi + AMP + 9 Acetyl-CoA + 9 H+ + 7 FADH2 | cytosol | - | - | -
rxn08815_c: Lysophospholipase L1 (2-acylglycerophosphoglycerol, n-C18:0) (periplasm) | 1-Acyl-sn-glycero-3-phosphoglycerol octadecanoyl + H2O <=> ocdca + Glycerophosphoglycerol + H+ | cytosol | 3.1.1.5 | - | -
rxn09163_c: Phospholipase A2 (phosphatidylglycerol, n-C18:0) (periplasm) | H2O + Phosphatidylglycerol dioctadecanoyl <=> H+ + ocdca + 1-Acyl-sn-glycero-3-phosphoglycerol octadecanoyl | cytosol | 3.1.1.4 | - | -
dna_rxn: DNA replication | dATP + 0.5 dCTP + TTP + 0.5 dGTP + 4 ATP + H2O => DNA replication + 4 ADP + 4 Phosphate + PPi | cytosol | - | - | -
rxn05017_c: acyl-CoA:malonyl-CoA C-acyltransferase (decarboxylating, oxoacyl- | Dihydromonacolin L => 11 NADPH + S-Adenosyl-L-methionine + Acetyl-CoA + 10 H+ + 8 Malonyl-CoA | cytosol | 2.3.1.161 | - | -
rxn07214_c: S-adenosyl-L-methionine:rRNA (guanine-N2-)-methyltransferase | rRNA + S-Adenosyl-L-methionine <=> rRNA containing N2-methylguanine + S-Adenosyl-homocysteine | cytosol | 2.1.1.171, 2.1.1.172, 2.1.1.173 | leo:AMK43_09800 or dsf:UWK_00711 or aph:APH_0075 | -
rxn11548_c: S-Adenosyl-L-methionine:tRNA (guanine-N1-)-methyltransferase | tRNA guanine + S-Adenosyl-L-methionine <=> tRNA containing N1-methylguanine + S-Adenosyl-homocysteine + H+ | cytosol | - | aph:APH_1267 | -
rxn09545_c: methylene-fatty-acyl-phospholipid synthase, yeast-specific | 0.01 Phosphatidyl-N-methylethanolamine + S-Adenosyl-L-methionine <=> 0.01 Phosphatidyl-N-dimethylethanolamine + S-Adenosyl-homocysteine | cytosol | - | - | -
rxn09543_c: phosphatidylethanolamine N-methyltransferase, yeast-specific | S-Adenosyl-L-methionine + 0.01 Phosphatidylethanolamine <=> S-Adenosyl-homocysteine + 0.01 Phosphatidyl-N-methylethanolamine | cytosol | - | - | -
rxn09535_c: Phosphatidyl-N-methylethanolamine N-methyltransferase, yeast-specific | S-Adenosyl-L-methionine + 0.01 Phosphatidyl-N-dimethylethanolamine <=> S-Adenosyl-homocysteine + 0.01 Lecithin | cytosol | - | - | -
rxn30136_c: Imidazoleglycerol-phosphate dehydratase | episterol ester, yeast-specific <=> H2O + imidazole acetol-phosphate | cytosol | - | - | -
rxn10281_c: myristoyl-UDP-glucosyltransferase (monoglucosyl) | 1,2-Diacyl-sn-glycerol ditetradecanoyl + UDP-glucose <=> UDP + Monoglucosyl-1,2 dimyristoylglycerol | cytosol | - | - | -
rxn10272_c: myristoyl-UDP-glucosyltransferase (diglucosyl) | UDP-glucose + Monoglucosyl-1,2 dimyristoylglycerol <=> UDP + Diglucosyl-1,2 dimyristoylglycerol | cytosol | - | - | -
rxn47591_c | NAD <=> N1-(beta-D-ribosyl)adenosine 5'(P1),5''(P2)-cyclic diphosphate + Nicotinamide | cytosol | - | - | -
rxn47816_c | H2O + N1-(beta-D-ribosyl)adenosine 5'(P1),5''(P2)-cyclic diphosphate <=> 3 H+ + Phosphoribosyl-AMP | cytosol | - | - | -
rxn10737_c: CDP diacylglycerol inositon 3-phosphatidyltransferase | L-Inositol + CDP-1,2-dihexadecanoylglycerol <=> CMP + H+ + 1-Phosphatidyl-myo-inositol | cytosol | - | - | -
rxn10633_c: phospholipase C | 1-Phosphatidyl-myo-inositol + H2O <=> 1,2-Diacyl-sn-glycerol dihexadecanoyl + H+ + Inositol 1-phosphate | cytosol | - | - | -
rxn10280_c: palmitoyl-UDP-glucosyltransferase (monoglucosyl) | UDP-glucose + 1,2-Diacyl-sn-glycerol dihexadecanoyl <=> UDP + Monoglucosyl-1,2 dipalmitoylglycerol | cytosol | - | - | -
rxn10271_c: palmitoyl-UDP-glucosyltransferase (diglucosyl) | UDP-glucose + Monoglucosyl-1,2 dipalmitoylglycerol <=> UDP + Diglucosyl-1,2 dipalmitoylglycerol | cytosol | - | - | -
rxn31388_c: Urea Amidohydrolase | 2 H2O + 2 Urea => 2 CO2 + 3 NH3 | cytosol | - | - | -
rxn11258_c: para-aminobenzoate synthetase component II | L-Glutamine + Chorismate => Pyruvate + L-Glutamate + H+ + ABEE | cytosol | - | - | -
rxn23024_c: Pyridoxal 5'-Phosphate Synthase (Glutamine Hydrolyzing) | NH3 + ribose-5-phosphate + Glyceraldehyde3-phosphate => 4 H2O + Phosphate + Pyridoxal phosphate + H+ | cytosol | 4.3.3.6 | - | -
rxn09180_c: protoporphyrinogen oxidase (anaerobic) | 3 Fumarate + ProtoporphyrinogenIX <=> 3 Succinate + Protoporphyrin | cytosol | 1.3.3.4 | - | -
rxn12990_c: Ferrochelatase, mitochondrial | Protoporphyrin <=> Heme | cytosol | - | - | -
rxn08024_c: alpha-amylase | Amylose <=> Maltohexaose | cytosol | - | - | -
rxn30984_c: RXN0-5181 | H2O + 6 Amylose <=> Maltohexaose | cytosol | - | - | -
rxn33894_c: ADP Glucose Pyrophosphorylase | 50 ATP + 50 Glucose-1-phosphate <=> 50 ADP + 50 PPi + Starch | cytosol | 2.7.7.27 | - | -

Genes: aph:APH_0138, aph:APH_0019, aph:APH_1084, rhj:HZY79_01585, cof:FOZ74_09930, apd:YYY_00095, aph:APH_1085, hhy:Halhy_4875, aph:APH_1117, apd:YYY_00315, aph:APH_0393, phm:PSMK_10410, apy:YYU_04145, rxy:Rxyl_1354, mes:Meso_2176, aph:APH_0009, aph:APH_0367, rhj:HZY79_12550, ppz:H045_08195, mgos:DIU38_006105, leo:AMK43_09800, dsf:UWK_00711, aph:APH_0075, aph:APH_1277, apd:YYY_06375, aph:APH_0749, apd:YYY_01525, aph:APH_0017, lagg:B0E33_10030, tvu:AB849_004895, aph:APH_1288, hpi:hp908_1432, bbay:A4V04_10485, aph:APH_0224, lot:AXF11_05490, aph:APH_0016, dal:Dalk_2742, aph:APH_1267, taz:TREAZ_1731, myn:MyAD_03765, star:G3545_22785, ksc:CD178_02331, trb:HB776_07385, hala:Hrd1104_02775, atm:ANT_22050, cpo:COPRO5265_0933, aph:APH_0473, pht:BLM14_10260, aph:APH_0551, apy:YYU_04155, aph:APH_1373, aph:APH_0314, aph:APH_1180, aph:APH_1056, apd:YYY_03170, pmg:P9301_04871, aph:APH_0082, aph:APH_1308, thap:FNC98_15825, lne:FZC33_22040, aph:APH_0058, aph:APH_0007, aph:APH_0427